One subsystem of bin46.fa_assembly.RAST.mdl (vicru93/Community-scale-metabolic-modelling-in-AD), a genome-scale metabolic model of an organism or community that the file does not name: 60 reactions and 53 genes.
The model file names no subsystems; reactions are grouped by the subsystem or pathway that their identifiers have in BiGG, VMH, KEGG or MetaCyc, so a group may be only a fragment of its pathway.

- ATP + CMP + H+ <=> ADP + CDP in the cytosol. ATP:CMP phosphotransferase (EC 2.7.4.14, 2.7.4.25), encoded by bin46.fa_assembly.RAST.CDS.435_mRNA and bin46.fa_assembly.RAST.CDS.435.
- ATP + CDP <=> ADP + CTP in the cytosol. ATP:CDP phosphotransferase (EC 2.7.4.6), encoded by bin46.fa_assembly.RAST.CDS.1492_mRNA and bin46.fa_assembly.RAST.CDS.1492.
- CTP + trdrd => H2O + dCTP + trdox in the cytosol. 2'-Deoxyuridine 5'-triphosphate:oxydized-thioredoxin 2'-oxidoreductase (EC 1.17.4.2), encoded by bin46.fa_assembly.RAST.CDS.340 and bin46.fa_assembly.RAST.CDS.340_mRNA.
- ATP + dCDP <=> ADP + dCTP in the cytosol. ATP:dCDP phosphotransferase (EC 2.7.4.6), encoded by bin46.fa_assembly.RAST.CDS.1492_mRNA and bin46.fa_assembly.RAST.CDS.1492.
- dCTP + Cytidine <=> CMP + H+ + dCDP in the cytosol. dCTP:cytidine 5'-phosphotransferase (EC 2.7.1.48), encoded by (bin46.fa_assembly.RAST.CDS.1250_mRNA and bin46.fa_assembly.RAST.CDS.1250) or (bin46.fa_assembly.RAST.CDS.1542_mRNA and bin46.fa_assembly.RAST.CDS.1542).
- ATP + H+ + dCMP <=> ADP + dCDP in the cytosol. ATP:dCMP phosphotransferase (EC 2.7.4.14, 2.7.4.25), encoded by bin46.fa_assembly.RAST.CDS.435_mRNA and bin46.fa_assembly.RAST.CDS.435.
- Uridine + dCTP <=> H+ + UMP + dCDP in the cytosol. dCTP:uridine 5'-phosphotransferase (EC 2.7.1.48), encoded by (bin46.fa_assembly.RAST.CDS.1250_mRNA and bin46.fa_assembly.RAST.CDS.1250) or (bin46.fa_assembly.RAST.CDS.1542_mRNA and bin46.fa_assembly.RAST.CDS.1542).
- dATP + Uridine <=> H+ + UMP + dADP in the cytosol. dATP:uridine 5'-phosphotransferase (EC 2.7.1.48), encoded by (bin46.fa_assembly.RAST.CDS.1250_mRNA and bin46.fa_assembly.RAST.CDS.1250) or (bin46.fa_assembly.RAST.CDS.1542_mRNA and bin46.fa_assembly.RAST.CDS.1542).
- H2O + UMP => Phosphate + Uridine in the cytosol. Uridine 5'-monophosphate phosphohydrolase (EC 3.1.3.5), encoded by (bin46.fa_assembly.RAST.CDS.1588 and bin46.fa_assembly.RAST.CDS.1588_mRNA and bin46.fa_assembly.RAST.CDS.891 and bin46.fa_assembly.RAST.CDS.891_mRNA) or (bin46.fa_assembly.RAST.CDS.309 and bin46.fa_assembly.RAST.CDS.1210 and bin46.fa_assembly.RAST.CDS.1210_mRNA and bin46.fa_assembly.RAST.CDS.309_mRNA).
- Uridine + TTP => H+ + UMP + dTDP in the cytosol. dTTP:uridine 5'-phosphotransferase (EC 2.7.1.48), encoded by (bin46.fa_assembly.RAST.CDS.1250_mRNA and bin46.fa_assembly.RAST.CDS.1250) or (bin46.fa_assembly.RAST.CDS.1542_mRNA and bin46.fa_assembly.RAST.CDS.1542).
- dGTP + Uridine <=> H+ + UMP + dGDP in the cytosol. dGTP:uridine 5'-phosphotransferase (EC 2.7.1.48), encoded by (bin46.fa_assembly.RAST.CDS.1250_mRNA and bin46.fa_assembly.RAST.CDS.1250) or (bin46.fa_assembly.RAST.CDS.1542_mRNA and bin46.fa_assembly.RAST.CDS.1542).
- ATP + H+ + UMP <=> ADP + UDP in the cytosol. ATP:UMP phosphotransferase (EC 2.7.4.14, 2.7.4.4, 2.7.4.22), encoded by bin46.fa_assembly.RAST.CDS.1651.
- Uridine + dUTP <=> H+ + UMP + dUDP in the cytosol. dUTP:uridine 5'-phosphotransferase (EC 2.7.1.48), encoded by (bin46.fa_assembly.RAST.CDS.1250_mRNA and bin46.fa_assembly.RAST.CDS.1250) or (bin46.fa_assembly.RAST.CDS.1542_mRNA and bin46.fa_assembly.RAST.CDS.1542).
- ITP + Uridine <=> H+ + IDP + UMP in the cytosol. ITP:uridine 5'-phosphotransferase (EC 2.7.1.48), encoded by bin46.fa_assembly.RAST.CDS.1250_mRNA and bin46.fa_assembly.RAST.CDS.1250.
- ITP + Cytidine <=> CMP + H+ + IDP in the cytosol. ITP:cytidine 5'-phosphotransferase (EC 2.7.1.48), encoded by bin46.fa_assembly.RAST.CDS.1250_mRNA and bin46.fa_assembly.RAST.CDS.1250.
- dUTP + Cytidine <=> CMP + H+ + dUDP in the cytosol. dUTP:cytidine 5'-phosphotransferase (EC 2.7.1.48), encoded by (bin46.fa_assembly.RAST.CDS.1250_mRNA and bin46.fa_assembly.RAST.CDS.1250) or (bin46.fa_assembly.RAST.CDS.1542_mRNA and bin46.fa_assembly.RAST.CDS.1542).
- ATP + dUDP <=> ADP + dUTP in the cytosol. ATP:dUDP phosphotransferase (EC 2.7.4.6), encoded by bin46.fa_assembly.RAST.CDS.1492_mRNA and bin46.fa_assembly.RAST.CDS.1492.
- ATP + H+ + dUMP <=> ADP + dUDP in the cytosol. ATP:dUMP phosphotransferase (EC 2.7.4.4, 2.7.4.9), encoded by bin46.fa_assembly.RAST.CDS.1527_mRNA and bin46.fa_assembly.RAST.CDS.1528 and bin46.fa_assembly.RAST.CDS.1527 and bin46.fa_assembly.RAST.CDS.1115_mRNA and bin46.fa_assembly.RAST.CDS.1115 and bin46.fa_assembly.RAST.CDS.1528_mRNA.
- dGTP + Cytidine <=> CMP + H+ + dGDP in the cytosol. dGTP:cytidine 5'-phosphotransferase (EC 2.7.1.48), encoded by (bin46.fa_assembly.RAST.CDS.1250_mRNA and bin46.fa_assembly.RAST.CDS.1250) or (bin46.fa_assembly.RAST.CDS.1542_mRNA and bin46.fa_assembly.RAST.CDS.1542).
- ATP + dTDP <=> ADP + TTP in the cytosol. ATP:dTDP phosphotransferase (EC 2.7.4.6), encoded by bin46.fa_assembly.RAST.CDS.1492_mRNA and bin46.fa_assembly.RAST.CDS.1492.
- TTP + Cytidine => CMP + H+ + dTDP in the cytosol. dTTP:cytidine 5'-phosphotransferase (EC 2.7.1.48), encoded by (bin46.fa_assembly.RAST.CDS.1250_mRNA and bin46.fa_assembly.RAST.CDS.1250) or (bin46.fa_assembly.RAST.CDS.1542_mRNA and bin46.fa_assembly.RAST.CDS.1542).
- ATP + H+ + dTMP <=> ADP + dTDP in the cytosol. ATP:dTMP phosphotransferase (EC 2.7.4.12, 2.7.4.13, 2.7.4.9), encoded by bin46.fa_assembly.RAST.CDS.1527_mRNA and bin46.fa_assembly.RAST.CDS.1528 and bin46.fa_assembly.RAST.CDS.1527 and bin46.fa_assembly.RAST.CDS.1115_mRNA and bin46.fa_assembly.RAST.CDS.1115 and bin46.fa_assembly.RAST.CDS.1528_mRNA.
- UTP + Uridine => UDP + H+ + UMP in the cytosol. UTP:uridine 5'-phosphotransferase (EC 2.7.1.48), encoded by (bin46.fa_assembly.RAST.CDS.1250_mRNA and bin46.fa_assembly.RAST.CDS.1250) or (bin46.fa_assembly.RAST.CDS.1542_mRNA and bin46.fa_assembly.RAST.CDS.1542).
- H2O + Uridine <=> Uracil + D-Ribose in the cytosol. Uridine ribohydrolase (EC 3.2.2.8, 3.2.2.3), encoded by bin46.fa_assembly.RAST.CDS.1068_mRNA and bin46.fa_assembly.RAST.CDS.1068.
- Uracil + ribose-5-phosphate => H2O + Pseudouridine 5'-phosphate in the cytosol. uracil hydro-lyase (adding D-ribose 5-phosphate;pseudouridine-5'-phosphate-forming) (EC 3.2.-.-, 4.2.1.70), encoded by bin46.fa_assembly.RAST.CDS.1169 and bin46.fa_assembly.RAST.CDS.1169_mRNA.
- Uracil + PRPP => PPi + H+ + UMP in the cytosol. UMP:diphosphate phospho-alpha-D-ribosyltransferase (EC 2.4.2.9), encoded by bin46.fa_assembly.RAST.CDS.793 and bin46.fa_assembly.RAST.CDS.793_mRNA.
- Phosphate + Uridine <=> Uracil + Ribose 1-phosphate in the cytosol. Uridine:phosphate alpha-D-ribosyltransferase (EC 2.4.2.3, 2.4.2.2), encoded by (bin46.fa_assembly.RAST.CDS.1435_mRNA and bin46.fa_assembly.RAST.CDS.240_mRNA and bin46.fa_assembly.RAST.CDS.1435 and bin46.fa_assembly.RAST.CDS.240) or (bin46.fa_assembly.RAST.CDS.1672 and bin46.fa_assembly.RAST.CDS.1672_mRNA).
- Phosphate + Deoxyuridine <=> Uracil + deoxyribose-1-phosphate in the cytosol. deoxyuridine:orthophosphate 2-deoxy-D-ribosyltransferase (EC 2.4.2.1, 2.4.2.23, 2.4.2.4, 2.4.2.3), encoded by (bin46.fa_assembly.RAST.CDS.776_mRNA and bin46.fa_assembly.RAST.CDS.776) or (bin46.fa_assembly.RAST.CDS.1435_mRNA and bin46.fa_assembly.RAST.CDS.240_mRNA and bin46.fa_assembly.RAST.CDS.1435 and bin46.fa_assembly.RAST.CDS.240).
- Phosphate + Thymidine <=> Thymine + deoxyribose-1-phosphate in the cytosol. thymidine:phosphate deoxy-alpha-D-ribosyltransferase (EC 2.4.2.4, 2.4.2.2), encoded by bin46.fa_assembly.RAST.CDS.1435_mRNA and bin46.fa_assembly.RAST.CDS.240_mRNA and bin46.fa_assembly.RAST.CDS.1435 and bin46.fa_assembly.RAST.CDS.240.
- Phosphate + Cytidine <=> Cytosine + Ribose 1-phosphate in the cytosol. Cytidine:orthophosphate alpha-D-ribosyltransferase (EC 2.4.2.2), encoded by bin46.fa_assembly.RAST.CDS.1435_mRNA and bin46.fa_assembly.RAST.CDS.240_mRNA and bin46.fa_assembly.RAST.CDS.1435 and bin46.fa_assembly.RAST.CDS.240.
- H2O + Cytidine <=> D-Ribose + Cytosine in the cytosol. Cytidine ribohydrolase (EC 3.2.2.8, 3.2.2.3), encoded by bin46.fa_assembly.RAST.CDS.1068_mRNA and bin46.fa_assembly.RAST.CDS.1068.
- GTP + Uridine => GDP + H+ + UMP in the cytosol. GTP:uridine 5'-phosphotransferase (EC 2.7.1.48), encoded by bin46.fa_assembly.RAST.CDS.1250_mRNA and bin46.fa_assembly.RAST.CDS.1250.
- ATP + Uridine => ADP + H+ + UMP in the cytosol. ATP:uridine 5'-phosphotransferase (EC 2.7.1.48), encoded by bin46.fa_assembly.RAST.CDS.1250_mRNA and bin46.fa_assembly.RAST.CDS.1250.
- dATP + Cytidine <=> CMP + H+ + dADP in the cytosol. dATP:cytidine 5'-phosphotransferase (EC 2.7.1.48), encoded by (bin46.fa_assembly.RAST.CDS.1250_mRNA and bin46.fa_assembly.RAST.CDS.1250) or (bin46.fa_assembly.RAST.CDS.1542_mRNA and bin46.fa_assembly.RAST.CDS.1542).
- NADPH + H+ + trdox <=> NADP + trdrd in the cytosol. NADPH:oxidized-thioredoxin oxidoreductase (EC 1.6.4.5, 1.8.1.9), encoded by bin46.fa_assembly.RAST.CDS.1459_mRNA and bin46.fa_assembly.RAST.CDS.277 and bin46.fa_assembly.RAST.CDS.1459 and bin46.fa_assembly.RAST.CDS.277_mRNA.
- UTP + trdrd => H2O + dUTP + trdox in the cytosol. 2'-Deoxyuridine 5'-triphosphate:oxydized-thioredoxin 2'-oxidoreductase (EC 1.17.4.2), encoded by bin46.fa_assembly.RAST.CDS.340 and bin46.fa_assembly.RAST.CDS.340_mRNA.
- H2O + CTP => PPi + CMP + 2 H+ in the cytosol. CTP diphosphohydrolase (diphosphate-forming) (EC 3.6.1.-, 3.6.1.65, 3.6.1.8), encoded by bin46.fa_assembly.RAST.CDS.284_mRNA and bin46.fa_assembly.RAST.CDS.284.
- ATP + 2'-Deoxy-5-hydroxymethylcytidine-5'-diphosphate => ADP + 2'-Deoxy-5-hydroxymethylcytidine-5'-triphosphate in the cytosol. ATP:2'-deoxy-5-hydroxymethylcytidine-5'-diphosphate phosphotransferase (EC 2.7.4.6), encoded by bin46.fa_assembly.RAST.CDS.1492_mRNA and bin46.fa_assembly.RAST.CDS.1492.
- H2O + dCMP => Phosphate + Deoxycytidine in the cytosol. 2'-Deoxycytidine 5'-monophosphate phosphohydrolase (EC 3.1.3.-, 3.1.3.5), encoded by (bin46.fa_assembly.RAST.CDS.1588 and bin46.fa_assembly.RAST.CDS.1588_mRNA and bin46.fa_assembly.RAST.CDS.891 and bin46.fa_assembly.RAST.CDS.891_mRNA) or (bin46.fa_assembly.RAST.CDS.309 and bin46.fa_assembly.RAST.CDS.1210 and bin46.fa_assembly.RAST.CDS.1210_mRNA and bin46.fa_assembly.RAST.CDS.309_mRNA).
- H2O + H+ + Deoxycytidine => NH3 + Deoxyuridine in the cytosol. Deoxycytidine aminohydrolase (EC 3.5.4.14, 3.5.4.5), encoded by bin46.fa_assembly.RAST.CDS.1610 and bin46.fa_assembly.RAST.CDS.1610_mRNA.
- H2O + H+ + dCMP => NH3 + dUMP in the cytosol. dCMP aminohydrolase (EC 3.5.4.12), encoded by bin46.fa_assembly.RAST.CDS.34.
- H2O + dUMP => Phosphate + Deoxyuridine in the cytosol. 2'-Deoxyuridine 5'-monophosphate phosphohydrolase (EC 3.1.3.5), encoded by (bin46.fa_assembly.RAST.CDS.1588 and bin46.fa_assembly.RAST.CDS.1588_mRNA and bin46.fa_assembly.RAST.CDS.891 and bin46.fa_assembly.RAST.CDS.891_mRNA) or (bin46.fa_assembly.RAST.CDS.309 and bin46.fa_assembly.RAST.CDS.1210 and bin46.fa_assembly.RAST.CDS.1210_mRNA and bin46.fa_assembly.RAST.CDS.309_mRNA).
- NADPH + H+ + 5-10-Methylenetetrahydrofolate + dUMP <=> NADP + Tetrahydrofolate + dTMP in the cytosol. RXN-8850 (EC 2.1.1.148), encoded by bin46.fa_assembly.RAST.CDS.1871 and bin46.fa_assembly.RAST.CDS.1871_mRNA.
- H2O + dTMP => Phosphate + Thymidine in the cytosol. Thymidylate 5'-phosphohydrolase (EC 3.1.3.35, 3.1.3.5), encoded by (bin46.fa_assembly.RAST.CDS.1588 and bin46.fa_assembly.RAST.CDS.1588_mRNA and bin46.fa_assembly.RAST.CDS.891 and bin46.fa_assembly.RAST.CDS.891_mRNA) or (bin46.fa_assembly.RAST.CDS.309 and bin46.fa_assembly.RAST.CDS.1210 and bin46.fa_assembly.RAST.CDS.1210_mRNA and bin46.fa_assembly.RAST.CDS.309_mRNA).
- H2O + CMP => Phosphate + Cytidine in the cytosol. Cytidine-5'-monophosphate phosphohydrolase (EC 3.1.3.91, 3.1.3.5), encoded by (bin46.fa_assembly.RAST.CDS.1588 and bin46.fa_assembly.RAST.CDS.1588_mRNA and bin46.fa_assembly.RAST.CDS.891 and bin46.fa_assembly.RAST.CDS.891_mRNA) or (bin46.fa_assembly.RAST.CDS.309 and bin46.fa_assembly.RAST.CDS.1210 and bin46.fa_assembly.RAST.CDS.1210_mRNA and bin46.fa_assembly.RAST.CDS.309_mRNA).
- GTP + Cytidine => GDP + CMP + H+ in the cytosol. GTP:cytidine 5'-phosphotransferase (EC 2.7.1.48, 2.7.1.-), encoded by bin46.fa_assembly.RAST.CDS.1250_mRNA and bin46.fa_assembly.RAST.CDS.1250.
- ATP + Cytidine => ADP + CMP + H+ in the cytosol. ATP:cytidine 5'-phosphotransferase (EC 2.7.1.213, 2.7.1.48, 2.7.1.-), encoded by bin46.fa_assembly.RAST.CDS.1250_mRNA and bin46.fa_assembly.RAST.CDS.1250.
- UTP + Cytidine => UDP + CMP + H+ in the cytosol. UTP:cytidine 5'-phosphotransferase (EC 2.7.1.48), encoded by bin46.fa_assembly.RAST.CDS.1250_mRNA and bin46.fa_assembly.RAST.CDS.1250.
- H2O + H+ + Cytidine => NH3 + Uridine in the cytosol. Cytidine aminohydrolase (EC 3.5.4.5), encoded by bin46.fa_assembly.RAST.CDS.1610 and bin46.fa_assembly.RAST.CDS.1610_mRNA.
- H2O + Hydrouracil => H+ + 3-Ureidopropanoate in the cytosol. 5,6-Dihydrouracil amidohydrolase (EC 3.5.2.2), encoded by bin46.fa_assembly.RAST.CDS.1258.
- H2O + Dihydrothymine => H+ + 3-Ureidoisobutyrate in the cytosol. 5,6-Dihydrothymine amidohydrolase (EC 3.5.2.2), encoded by bin46.fa_assembly.RAST.CDS.1258.
- ATP + UDP <=> ADP + UTP in the cytosol. ATP:UDP phosphotransferase (EC 2.7.4.6), encoded by bin46.fa_assembly.RAST.CDS.1492_mRNA and bin46.fa_assembly.RAST.CDS.1492.
- H2O + UTP => PPi + 2 H+ + UMP in the cytosol. Uridine triphosphate pyrophosphohydrolase (EC 3.6.1.8, 3.6.1.19), encoded by bin46.fa_assembly.RAST.CDS.284_mRNA and bin46.fa_assembly.RAST.CDS.284.
- H2O + ATP + L-Glutamine + UTP => ADP + Phosphate + L-Glutamate + CTP + 2 H+ in the cytosol. UTP:L-glutamine amido-ligase (ADP-forming) (EC 6.3.4.2), encoded by bin46.fa_assembly.RAST.CDS.1943_mRNA and bin46.fa_assembly.RAST.CDS.1943.
- ATP + NH3 + UTP => ADP + Phosphate + CTP + 2 H+ in the cytosol. UTP:ammonia ligase(ADP-forming) (EC 6.3.4.2), encoded by bin46.fa_assembly.RAST.CDS.1943_mRNA and bin46.fa_assembly.RAST.CDS.1943.
- L-Aspartate + Carbamoylphosphate => Phosphate + H+ + N-Carbamoyl-L-aspartate in the cytosol. Carbamoyl-phosphate:L-aspartate carbamoyltransferase (EC 2.1.3.2), no gene assigned.
- N-Carbamoyl-L-aspartate + H+ => S-Dihydroorotate + H2O in the cytosol. (S)-Dihydroorotate amidohydrolase (EC 3.5.2.3), no gene assigned.
- Fumarate + S-Dihydroorotate => Succinate + Orotate in the cytosol. Fumarate dependent DHORD (EC 1.3.98.1), no gene assigned.
- Orotate + PRPP => PPi + H+ + Orotidylic acid in the cytosol. Orotidine-5'-phosphate:diphosphate phospho-alpha-D-ribosyl-transferase (EC 2.4.2.10), no gene assigned.
- Orotidylic acid + H+ => CO2 + UMP in the cytosol. orotidine-5'-phosphate carboxy-lyase (UMP-forming) (EC 4.1.1.23), no gene assigned.

Genes: bin46.fa_assembly.RAST.CDS.435_mRNA, bin46.fa_assembly.RAST.CDS.435, bin46.fa_assembly.RAST.CDS.1492_mRNA, bin46.fa_assembly.RAST.CDS.1492, bin46.fa_assembly.RAST.CDS.1250_mRNA, bin46.fa_assembly.RAST.CDS.1250, bin46.fa_assembly.RAST.CDS.1542_mRNA, bin46.fa_assembly.RAST.CDS.1542, bin46.fa_assembly.RAST.CDS.1588, bin46.fa_assembly.RAST.CDS.1588_mRNA, bin46.fa_assembly.RAST.CDS.891, bin46.fa_assembly.RAST.CDS.891_mRNA, bin46.fa_assembly.RAST.CDS.309, bin46.fa_assembly.RAST.CDS.1210, bin46.fa_assembly.RAST.CDS.1210_mRNA, bin46.fa_assembly.RAST.CDS.309_mRNA, bin46.fa_assembly.RAST.CDS.340, bin46.fa_assembly.RAST.CDS.340_mRNA, bin46.fa_assembly.RAST.CDS.34, bin46.fa_assembly.RAST.CDS.284_mRNA, bin46.fa_assembly.RAST.CDS.284, bin46.fa_assembly.RAST.CDS.1435_mRNA, bin46.fa_assembly.RAST.CDS.240_mRNA, bin46.fa_assembly.RAST.CDS.1435, bin46.fa_assembly.RAST.CDS.240, bin46.fa_assembly.RAST.CDS.1169, bin46.fa_assembly.RAST.CDS.1169_mRNA, bin46.fa_assembly.RAST.CDS.793, bin46.fa_assembly.RAST.CDS.793_mRNA, bin46.fa_assembly.RAST.CDS.1068_mRNA, bin46.fa_assembly.RAST.CDS.1068, bin46.fa_assembly.RAST.CDS.1943_mRNA, bin46.fa_assembly.RAST.CDS.1943, bin46.fa_assembly.RAST.CDS.1672, bin46.fa_assembly.RAST.CDS.1672_mRNA, bin46.fa_assembly.RAST.CDS.1527_mRNA, bin46.fa_assembly.RAST.CDS.1528, bin46.fa_assembly.RAST.CDS.1527, bin46.fa_assembly.RAST.CDS.1115_mRNA, bin46.fa_assembly.RAST.CDS.1115, bin46.fa_assembly.RAST.CDS.1528_mRNA, bin46.fa_assembly.RAST.CDS.1610, bin46.fa_assembly.RAST.CDS.1610_mRNA, bin46.fa_assembly.RAST.CDS.1258, bin46.fa_assembly.RAST.CDS.1651, bin46.fa_assembly.RAST.CDS.776_mRNA, bin46.fa_assembly.RAST.CDS.776, bin46.fa_assembly.RAST.CDS.1459_mRNA, bin46.fa_assembly.RAST.CDS.277, bin46.fa_assembly.RAST.CDS.1459, bin46.fa_assembly.RAST.CDS.277_mRNA, bin46.fa_assembly.RAST.CDS.1871, bin46.fa_assembly.RAST.CDS.1871_mRNA

Subsystem: Pyrimidine metabolism